KBase model GCF_001182745.1: Biotin metabolism
Organism: Nocardia farcinica
3 reactions and 3 genes.
The model file names no subsystems; reactions are grouped by the subsystem or pathway that their identifiers have in BiGG, VMH, KEGG or MetaCyc, so a group may be only a fragment of its pathway.

- L-Alanine + H+ + Pimeloyl-CoA → CoA + CO2 + 8-Amino-7-oxononanoate in the cytosol. 6-Carboxyhexanoyl-CoA:L-alanine C-carboxyhexanoyltransferase (decarboxylating) (EC 2.3.1.47), encoded by AMO33_RS11220.
- S-Adenosyl-L-methionine + 8-Amino-7-oxononanoate ⇌ 7-8-Diaminononanoate + S-Adenosyl-4-methylthio-2-oxobutanoate in the cytosol. S-Adenosyl-L-methionine:8-amino-7-oxononanoate aminotransferase (EC 2.6.1.62), encoded by AMO33_RS11225.
- ATP + CO2 + 7-8-Diaminononanoate → ADP + Phosphate + 3 H+ + Dethiobiotin in the cytosol. 7,8-Diaminononanoate:carbon-dioxide cyclo-ligase (EC 6.3.3.3), encoded by AMO33_RS11215.